FNEF8-bin_29_2 (celawson87/reverseEcology): genome-scale metabolic model of an organism or community that the file does not name
File FNEF8-bin_29_2.xml in the GitHub repository celawson87/reverseEcology.

The model has 1005 reactions, 1155 metabolites and 524 genes. Metabolites by compartment: cytosol 1154, extracellular 1.
The model file names no subsystems; reactions are grouped by the subsystem or pathway that their identifiers have in BiGG, VMH, KEGG or MetaCyc, so a group may be only a fragment of its pathway.

Subsystems (reactions, genes):
- Reactions with no subsystem: 303, 159
- Purine metabolism: 53, 44
- Pyrimidine metabolism: 37, 35
- Arginine and proline metabolism: 32, 34
- Glycine, serine and threonine metabolism: 26, 36
- Fatty acid biosynthesis: 25, 21
- Valine, leucine and isoleucine degradation: 18, 10
- Fatty acid elongation: 18, 5
- Histidine metabolism: 17, 29
- Glycolysis / Gluconeogenesis: 16, 38
- Alanine, aspartate and glutamate metabolism: 16, 22
- Phenylalanine, tyrosine and tryptophan biosynthesis: 16, 18
- Porphyrin and chlorophyll metabolism: 14, 15
- Propanoate metabolism: 13, 14
- Nicotinate and nicotinamide metabolism: 13, 13
- Folate biosynthesis: 12, 8
- Cysteine and methionine metabolism: 12, 16
- Pantothenate and CoA biosynthesis: 12, 12
- Terpenoid backbone biosynthesis: 12, 9
- Glyoxylate and dicarboxylate metabolism: 11, 13
- Pentose phosphate pathway: 11, 18
- Fructose and mannose metabolism: 10, 13
- Pentose and glucuronate interconversions: 10, 21
- Naphthalene degradation: 10, 8
- Galactose metabolism: 10, 10
- Citrate cycle (TCA cycle): 9, 7
- Amino sugar and nucleotide sugar metabolism: 9, 9
- Tyrosine metabolism: 9, 14
- Valine, leucine and isoleucine biosynthesis: 9, 5
- Riboflavin metabolism: 8, 5
- Glycerophospholipid metabolism: 8, 11
- Vitamin B6 metabolism: 8, 6
- Anthocyanin biosynthesis: 8, 2
- Tryptophan metabolism: 7, 5
- beta-Alanine metabolism: 7, 17
- Inositol phosphate metabolism: 7, 7
- Ubiquinone and other terpenoid-quinone biosynthesis: 7, 10
- Streptomycin biosynthesis: 6, 9
- Fatty Acid Degradation: 6, 11
- One carbon pool by folate: 6, 4
- Pyruvate metabolism: 5, 6
- Starch and sucrose metabolism: 5, 6
- Lysine degradation: 5, 5
- Transport: 5, 13
- Carotenoid biosynthesis: 5, 2
- Phenylalanine metabolism: 5, 6
- Taurine and hypotaurine metabolism: 5, 5
- Glycerolipid metabolism: 5, 16
- Methane metabolism: 4, 6
- Phenylpropanoid biosynthesis: 4, 1
- Ascorbate and aldarate metabolism: 4, 3
- Lysine biosynthesis: 4, 4
- Geraniol degradation: 4, 2
- Retinol metabolism: 4, 5
- Sphingolipid metabolism: 3, 3
- Benzoate degradation: 3, 2
- alpha-Linolenic acid metabolism: 3, 1
- Polycyclic aromatic hydrocarbon degradation: 3, 4
- Chlorocyclohexane and chlorobenzene degradation: 3, 4
- Peptidoglycan biosynthesis: 3, 5
- Butanoate metabolism: 3, 6
- Chloroalkane and chloroalkene degradation: 3, 5
- Drug metabolism - cytochrome P450: 3, 4
- Glutathione metabolism: 3, 11
- Limonene and pinene degradation: 2, 1
- Carbon fixation pathways in prokaryotes: 2, 5
- D-Glutamine and D-glutamate metabolism: 2, 3
- Carbon fixation in photosynthetic organisms: 2, 5
- Primary bile acid biosynthesis: 2, 1
- Arachidonic acid metabolism: 2, 1
- D-Arginine and D-ornithine metabolism: 2, 1
- Xylene degradation: 2, 1
- Styrene degradation: 2, 2
- sophoraflavanone G biosynthesis: 2, 2
- aerobic respiration I (cytochrome c): 2, 5
- Thiamine metabolism: 2, 2
- Zeatin biosynthesis: 2, 1
- long-chain fatty acid activation: 2, 3
- Drug metabolism - other enzymes: 2, 2
- superpathway of purines degradation in plants: 1, 1
- (aminomethyl)phosphonate degradation: 1, 1
- kievitone detoxification: 1, 1
- Phosphonate and phosphinate metabolism: 1, 1
- fructan biosynthesis: 1, 1
- citrate lyase activation: 1, 2
- catechol degradation to beta-ketoadipate: 1, 1
- Clavulanic acid biosynthesis: 1, 1
- Aminobenzoate degradation: 1, 1
- acetyl-CoA fermentation to butanoate II: 1, 1
- Lipoic acid metabolism: 1, 1
- Indole alkaloid biosynthesis: 1, 1
- superpathway of chorismate metabolism: 1, 1
- TCA cycle VII (acetate-producers): 1, 1
- Nitrogen metabolism: 1, 2
- Dioxin degradation: 1, 3
- Steroid biosynthesis: 1, 1
- heterolactic fermentation: 1, 1
- ATP biosynthesis: 1, 5
- D-Alanine metabolism: 1, 4
- Caprolactam degradation: 1, 1
- Lipopolysaccharide biosynthesis: 1, 1
- lactose degradation II: 1, 1
- acetoin degradation: 1, 1
- Toluene degradation: 1, 1
- Cyanoamino acid metabolism: 1, 3
- ophiobolin F biosynthesis: 1, 1
- enterobacterial common antigen biosynthesis: 1, 1
- Metabolism of xenobiotics by cytochrome P450: 1, 4
- L-methionine salvage from L-homocysteine: 1, 1
- L-lysine biosynthesis V: 1, 1
- Sesquiterpenoid and triterpenoid biosynthesis: 1, 1
- Atrazine degradation: 1, 1
- superpathway of cytosolic glycolysis (plants), pyruvate dehydrogenase and TCA cycle: 1, 1
- trehalose biosynthesis I: 1, 1
- Sulfur metabolism: 1, 1
- sedoheptulose bisphosphate bypass: 1, 1
- Polyketide sugar unit biosynthesis: 1, 1
- Glycosphingolipid biosynthesis - ganglio series: 1, 1
- 2'-deoxymugineic acid phytosiderophore biosynthesis: 1, 1